One subsystem of AGORA2 Enterococcus faecalis TX1346, a genome-scale metabolic model of Enterococcus faecalis TX1346, version 2.01: 6 reactions and 7 genes.

1. Alkaline Phosphatase (Fostamatinib)
   O2 + R788 (Fostamatinib) => Carbon dioxide + proton + hydrogenphosphate + R406  (cytosol)
   Genes: 749516.3.204.peg

2. Chloramphenicol Microbiota nitroreduction
   Chloramphenicol + proton + Nicotinamide adenine dinucleotide phosphate - reduced <=> Water + Nicotinamide adenine dinucleotide phosphate + Nitrosochloramphenicol  (cytosol)
   Genes: 749516.3.1122.peg

3. Clonazepam Microbiota nitroreduction
   Clonazepam + 3 proton + 3 Nicotinamide adenine dinucleotide phosphate - reduced <=> 7-Aminoclonazepam + 2 Water + 3 Nicotinamide adenine dinucleotide phosphate  (cytosol)
   Genes: 749516.3.1122.peg

4. Cytidine Deaminase (Gemcitabine)
   Gemcitabine + Water + proton => 2,2-Difluorodeoxyuridine + Ammonium  (cytosol)
   Genes: 749516.3.2262.peg

5. Cytosine Deaminase (5-Fluorocytosine)
   5-Fluorocytosine + Water + proton => 5-Fluorouracil + Ammonium  (cytosol)
   Genes: 749516.3.2073.peg or 749516.3.2083.peg or 749516.3.386.peg or 749516.3.387.peg

6. Nitrazepam Microbiota nitroreduction
   3 proton + 3 Nicotinamide adenine dinucleotide phosphate - reduced + Nitrazepam, Benzalin, Neozepam <=> 7-Amino Nitrozepam + 2 Water + 3 Nicotinamide adenine dinucleotide phosphate  (cytosol)
   Genes: 749516.3.1122.peg

Subsystem: Drug metabolism